Fatty acid biosynthesis in an organism or community that the file does not name
Subsystem of 1338_or_mb1_mdr_rdr_dp_mb2_lib_bz_fix (JorgeAEP/JorgeEspejel_MasterThesis), a genome-scale metabolic model of an organism or community that the file does not name. It holds 4 reactions and 4 genes.
The model file names no subsystems; reactions are grouped by the subsystem or pathway that their identifiers have in BiGG, VMH, KEGG or MetaCyc, so a group may be only a fragment of its pathway.

reaction | equation | compartment | EC | gene rule | PMID
3-hydroxyacyl-[acyl-carrier-protein] dehydratase (n-C4:0) | (R)-3-Hydroxybutanoyl-[acyl-carrier protein] => But-2-enoyl-[acyl-carrier protein] + H2O | cytosol | - | JHFHOD_05073 | -
3-oxoacyl-[acyl-carrier-protein] reductase (n-C4:0) | NADP+ + (R)-3-Hydroxybutanoyl-[acyl-carrier protein] <=> Acetoacetyl-ACP + H+ + NADPH | cytosol | - | JHFHOD_01901 or JHFHOD_04238 | -
PE160 desaturase  pe C160  pe C161d9 | 2 H+ + 2 NADPH + 2 O2 + Phosphatidylethanolamine (dihexadecanoyl, n-C16:0) => 4 H2O + 2 NADP+ + Phosphatidylethanolamine (dihexadec-9enoyl, n-C16:1) | cytosol | - | JHFHOD_05879 | -
PG160 desaturase  pg C160  pg C161d9 | 2 H+ + 2 NADPH + 2 O2 + Phosphatidylglycerol (dihexadecanoyl, n-C16:0) => 4 H2O + 2 NADP+ + Phosphatidylglycerol (dihexadec-9-enoyl, n-C16:1) | cytosol | - | JHFHOD_05879 | -